One subsystem of AGORA2 Blautia torques ERR2230104, a genome-scale metabolic model of Blautia torques ERR2230104, version 2.01: 13 reactions and 8 genes.

1. L-aspartate oxidase, EC 1.4.3.16
   L-aspartate + Water + O2 → Hydrogen peroxide + Ammonium + Oxaloacetate  (cytosol)
   Genes: ERR2230104.contigs.RAST.CDS.1764
   MetaNetX MNXR81763

2. L-aspartate oxidase, EC 1.4.3.16
   L-aspartate + Fumarate → proton + Iminoaspartate + Succinate  (cytosol)

3. quinolinate synthase, EC 4.1.99.-
   Dihydroxyacetone phosphate + Iminoaspartate → 2 Water + hydrogenphosphate + quinolinate(2-)  (cytosol)
   Genes: ERR2230104.contigs.RAST.CDS.1763
   MetaNetX MNXR84092

4. L-aspartate oxidase, EC 1.4.3.16
   L-aspartate + O2 → Hydrogen peroxide + proton + Iminoaspartate  (cytosol)
   Genes: ERR2230104.contigs.RAST.CDS.1764
   MetaNetX MNXR81767

5. NAD Kinase, EC 2.7.1.23
   ATP + Nicotinamide adenine dinucleotide → ADP + proton + Nicotinamide adenine dinucleotide phosphate  (cytosol)
   Genes: ERR2230104.contigs.RAST.CDS.1890
   Rhea 18632; KEGG R00104; MetaNetX MNXR101882

6. NAD kinase (dTTP), EC 2.7.1.23
   dTTP + Nicotinamide adenine dinucleotide → dTDP + proton + Nicotinamide adenine dinucleotide phosphate  (cytosol)
   Genes: ERR2230104.contigs.RAST.CDS.1890
   MetaNetX MNXR94325

7. Purine-Nucleoside Phosphorylase, EC 2.4.2.-, 2.4.2.1
   hydrogenphosphate + N-Ribosylnicotinamide ⇌ proton + Nicotinamide + alpha-D-Ribose 1-phosphate  (cytosol)
   Genes: ERR2230104.contigs.RAST.CDS.1912
   KEGG R02294; MetaNetX MNXR103048

8. nucleotide phosphatase, EC 2.4.2.1
   proton + Nicotinate + alpha-D-Ribose 1-phosphate ⇌ Nicotinate D-ribonucleoside + hydrogenphosphate  (cytosol)
   Genes: ERR2230104.contigs.RAST.CDS.1912
   MetaNetX MNXR3856

9. NAD synthase (nh3), EC 6.3.1.5, 6.3.5.1
   ATP + Deamino-NAD+ + Ammonium → AMP + proton + Nicotinamide adenine dinucleotide + Diphosphate  (cytosol)
   Genes: ERR2230104.contigs.RAST.CDS.1826
   Rhea 21191; KEGG R00189; MetaNetX MNXR101897

10. NAD Synthase (Glutamine-Hydrolysing), EC 6.3.5.1
   ATP + Deamino-NAD+ + L-glutamine + Water → AMP + L-glutamate + proton + Nicotinamide adenine dinucleotide + Diphosphate  (cytosol)
   Genes: ERR2230104.contigs.RAST.CDS.1826
   Rhea 24387; KEGG R00257; MetaNetX MNXR97678

11. NAPRTase, EC 2.4.2.11
   proton + Nicotinate + 5-Phospho-alpha-D-ribose 1-diphosphate → Nicotinate D-ribonucleotide + Diphosphate  (cytosol)
   Genes: ERR2230104.contigs.RAST.CDS.383
   MetaNetX MNXR101910

12. Nicotinate-Nucleotide Adenylyltransferase, EC 2.7.7.1, 2.7.7.18
   ATP + proton + Nicotinate D-ribonucleotide → Deamino-NAD+ + Diphosphate  (cytosol)
   Genes: ERR2230104.contigs.RAST.CDS.2004
   Rhea 22863; KEGG R03005; MetaNetX MNXR101978

13. Nicotinate-nucleotide dimethylbenzimidazole phosphoribosyltransferase, EC 2.4.2.21
   5,6-Dimethylbenzimidazole + Nicotinate D-ribonucleotide → N1-(5-Phospho-alpha-D-ribosyl)-5,6-dimethylbenzimidazole + proton + Nicotinate  (cytosol)
   Genes: ERR2230104.contigs.RAST.CDS.2623
   MetaNetX MNXR3837

Genes: ERR2230104.contigs.RAST.CDS.1764, ERR2230104.contigs.RAST.CDS.1890, ERR2230104.contigs.RAST.CDS.1826, ERR2230104.contigs.RAST.CDS.383, ERR2230104.contigs.RAST.CDS.2004, ERR2230104.contigs.RAST.CDS.2623, ERR2230104.contigs.RAST.CDS.1912, ERR2230104.contigs.RAST.CDS.1763

Subsystem: NAD metabolism